model_acaldus2 (ruirnunes/MicrobialCommunity): Oxidative Phosphorilation
Organism: an organism or community that the file does not name
9 reactions and 4 genes.

reaction | equation | compartment | EC | gene rule | PMID
Ubiquinone-8 (cytop) + NADH (cytop) + 5 H+ (cytop) => NAD+ (cytop) + 4 H+ (perip) + Ubiquinol-8 (cytop) | Ubiquinone-8 [cytoplasmic] + NADH [cytoplasmic] + 5 H+ [cytoplasmic] → 4 H+ [periplasmic] + Ubiquinol-8 [cytoplasmic] + NAD+ [cytoplasmic] | several | 7.1.1.2 | - | -
Ubiquinone-8 + Succinate => Fumarate + Ubiquinol-8 | Succinate + Ubiquinone-8 → Fumarate + Ubiquinol-8 | cytoplasmic | 1.3.5.1 | - | -
Diphosphate + H2O => 2 Orthophosphate | Diphosphate + H2O → 2 Orthophosphate | cytoplasmic | 3.6.1.1 | Atc_0327 | -
ATP (cytop) + H2O (cytop) + 4 H+ (cytop) <=> Orthophosphate (cytop) + ADP (cytop) + 4 H+ (perip) | ATP [cytoplasmic] + H2O [cytoplasmic] + 4 H+ [cytoplasmic] ⇌ ADP [cytoplasmic] + 4 H+ [periplasmic] + Orthophosphate [cytoplasmic] | several | 7.1.2.2 | Atc_0031 or Atc_1487 or Atc_0033 | -
Sulfur (cytop) + 4 H+ (perip) + 2 Ferrocytochrome c (cytop) <=> 2 H+ (cytop) + Hydrogen sulfide (cytop) + 2 Ferricytochrome c (cytop) | 2 Ferrocytochrome c [cytoplasmic] + 4 H+ [periplasmic] + Sulfur [cytoplasmic] ⇌ 2 Ferricytochrome c [cytoplasmic] + 2 H+ [cytoplasmic] + Hydrogen sulfide [cytoplasmic] | several | 1.8.2.3 | - | -
Ferricytochrome c + Fe2+ <=> Ferrocytochrome c + Fe3+ | Fe2+ + Ferricytochrome c ⇌ Fe3+ + Ferrocytochrome c | cytoplasmic | 1.9.98.1 | - | -
Oxygen (cytop) + 8 H+ (cytop) + 4 Ferrocytochrome c (cytop) => 2 H2O (cytop) + 4 H+ (perip) + 4 Ferricytochrome c (cytop) | Oxygen [cytoplasmic] + 4 Ferrocytochrome c [cytoplasmic] + 8 H+ [cytoplasmic] → 4 Ferricytochrome c [cytoplasmic] + 4 H+ [periplasmic] + 2 H2O [cytoplasmic] | several | 1.7.2.1, 7.1.1.9 | - | -
Thiosulfate (cytop) + 5 H2O (cytop) + 8 Ferricytochrome c (cytop) => 2 Sulfate (cytop) + 7 H+ (perip) + 8 Ferrocytochrome c (cytop) | 8 Ferricytochrome c [cytoplasmic] + Thiosulfate [cytoplasmic] + 5 H2O [cytoplasmic] → 8 Ferrocytochrome c [cytoplasmic] + 7 H+ [periplasmic] + 2 Sulfate [cytoplasmic] | several | - | - | -
4 H+ (cytop) + Ferricytochrome c (cytop) + Ubiquinol-8 (cytop) => Ubiquinone-8 (cytop) + 6 H+ (perip) + Ferrocytochrome c (cytop) | Ferricytochrome c [cytoplasmic] + Ubiquinol-8 [cytoplasmic] + 4 H+ [cytoplasmic] → Ubiquinone-8 [cytoplasmic] + Ferrocytochrome c [cytoplasmic] + 6 H+ [periplasmic] | several | 7.1.1.8 | - | -

Genes: Atc_0327, Atc_0031, Atc_1487, Atc_0033